Alanine, aspartate and glutamate metabolism in Echinicola vietnamensis DSM 17526
Subsystem of KBase model GCF_000325705.1, a genome-scale metabolic model of Echinicola vietnamensis DSM 17526. It holds 13 reactions and 17 genes.
The model file names no subsystems; reactions are grouped by the subsystem or pathway that their identifiers have in BiGG, VMH, KEGG or MetaCyc, so a group may be only a fragment of its pathway.

1. (S)-1-pyrroline-5-carboxylate:NAD+ oxidoreductase, EC 1.5.1.12
   2 H2O + NAD + 1-Pyrroline-5-carboxylate <-> NADH + L-Glutamate + H+  (cytosol)
   Genes: ECHVI_RS06330

2. L-glutamine:D-fructose-6-phosphate isomerase (deaminating), EC 2.6.1.16
   L-Glutamine + D-fructose-6-phosphate <-> L-Glutamate + D-Glucosamine phosphate  (cytosol)
   Genes: ECHVI_RS07465

3. L-Glutamate:NAD+ oxidoreductase (deaminating), EC 1.4.1.2, 1.4.1.3, 1.4.1.4
   H2O + NAD + L-Glutamate <-> NADH + NH3 + 2-Oxoglutarate + H+  (cytosol)
   Genes: ECHVI_RS07525

4. L-Glutamate:NADP+ oxidoreductase (deaminating), EC 1.4.1.3, 1.4.1.4
   H2O + NADP + L-Glutamate <-> NADPH + NH3 + 2-Oxoglutarate + H+  (cytosol)
   Genes: ECHVI_RS07525

5. L-Aspartate:2-oxoglutarate aminotransferase, EC 2.6.1.1
   2-Oxoglutarate + L-Aspartate <-> L-Glutamate + Oxaloacetate  (cytosol)
   Genes: ECHVI_RS07980 and ECHVI_RS00615 and ECHVI_RS00155 and ECHVI_RS03275

6. L-Glutamate:ammonia ligase (ADP-forming), EC 6.3.1.2
   ATP + NH3 + L-Glutamate -> ADP + Phosphate + L-Glutamine + H+  (cytosol)
   Genes: ECHVI_RS11490

7. L-aspartate:L-glutamine amido-ligase (AMP-forming), EC 6.3.5.4
   H2O + ATP + L-Aspartate + L-Glutamine -> PPi + AMP + L-Glutamate + 2 H+ + L-Asparagine  (cytosol)
   Genes: ECHVI_RS06150

8. L-Glutamate:NADP+ oxidoreductase (transaminating), EC 1.4.1.13
   NADP + 2 L-Glutamate <-> NADPH + 2-Oxoglutarate + L-Glutamine + H+  (cytosol)
   Genes: ECHVI_RS06060 and ECHVI_RS06065

9. L-Glutamine amidohydrolase, EC 3.5.1.2, 3.5.1.38, 6.3.5.4
   H2O + L-Glutamine -> NH3 + L-Glutamate  (cytosol)
   Genes: ECHVI_RS11270

10. Succinate-semialdehyde:NAD+ oxidoreductase, EC 1.2.1.16, 1.2.1.24
   H2O + NAD + 4-Oxobutanoate -> NADH + Succinate + 2 H+  (cytosol)
   Genes: ECHVI_RS18590

11. L-Alanine:NAD+ oxidoreductase (deaminating), EC 1.4.1.1
   H2O + NAD + L-Alanine <-> NADH + NH3 + Pyruvate + H+  (cytosol)
   Genes: ECHVI_RS11045 and ECHVI_RS00980

12. L-Citrulline:L-aspartate ligase (AMP-forming), EC 6.3.4.5
   ATP + L-Aspartate + Citrulline <-> PPi + AMP + 2 H+ + L-Argininosuccinate  (cytosol)
   Genes: ECHVI_RS18695

13. 2-(Nomega-L-arginino)succinate arginine-lyase (fumarate-forming), EC 4.3.2.1
   L-Argininosuccinate <-> L-Arginine + Fumarate  (cytosol)
   Genes: ECHVI_RS18725